Inositol phosphate metabolism in Vibrio cholerae IEC224
Subsystem of Path2Models BMID000000141423, a genome-scale metabolic model of Vibrio cholerae IEC224. It holds 4 reactions and 2 genes.
The model assigns no subsystems; reactions are grouped by the KEGG pathway of their KEGG reaction, so a group may be only a fragment of its pathway. Arrows are two-way because the pipeline did not curate directions.

- glycerone phosphate ⇌ D-glyceraldehyde 3-phosphate in the intracellular. D-glyceraldehyde-3-phosphate aldose-ketose-isomerase (EC 5.3.1.1), encoded by O3Y_12770. KEGG R01015.
- H2O + 1D-myo-inositol 3-phosphate(2-) ⇌ myo-inositol + phosphate in the intracellular. 1D-myo-Inositol 3-phosphate phosphohydrolase (EC 3.1.3.25), encoded by O3Y_03460. KEGG R01187.
- H2O + 1D-myo-inositol 4-phosphate(2-) ⇌ myo-inositol + phosphate in the intracellular. 1D-myo-Inositol 4-phosphate phosphohydrolase (EC 3.1.3.25), encoded by O3Y_03460. KEGG R01186.
- H2O + 1D-myo-inositol 1-phosphate(2-) ⇌ myo-inositol + phosphate in the intracellular. 1D-myo-Inositol 1-phosphate phosphohydrolase (EC 3.1.3.25), encoded by O3Y_03460. KEGG R01185.